Pathway: Glutathione metabolism - Escherichia coli O55:H7 RM12579 (EPEC)
KEGG pathway elr00480
Organism: Escherichia coli O55:H7 RM12579 (EPEC) (Prokaryotes > Bacteria > Enterobacteria > Escherichia)
Derived from the reference map by orthology, which does not show that the pathway is active here.
Only part of this genome's gene assignments is listed here.
Class: Metabolism > Metabolism of other amino acids

Glutathione biosynthesis, glutamate => glutathione (module M00118, complete in this genome):
Step 1: L-Glutamate => gamma-L-Glutamyl-L-cysteine. ATP + L-Glutamate + L-Cysteine <=> ADP + Orthophosphate + gamma-L-Glutamyl-L-cysteine (R00894, EC 6.3.2.2). Catalysed by glutamate---cysteine ligase: ECO55CA74_15890; glutamate---cysteine ligase / carboxylate-amine ligase: ECO55CA74_03630.
Step 2: gamma-L-Glutamyl-L-cysteine => Glutathione. ATP + gamma-L-Glutamyl-L-cysteine + Glycine <=> ADP + Orthophosphate + Glutathione (R00497, EC 6.3.2.3). Catalysed by glutathione synthase: ECO55CA74_17190.

Further reactions:
5-Oxoproline => L-Glutamate. ATP + 5-Oxoproline + 2 H2O <=> ADP + Orthophosphate + L-Glutamate (R00251, EC 3.5.2.9). Catalysed by 5-oxoprolinase (ATP-hydrolysing) subunit A: ECO55CA74_04220; 5-oxoprolinase (ATP-hydrolysing) subunit B: ECO55CA74_04210; 5-oxoprolinase (ATP-hydrolysing) subunit C: ECO55CA74_04215.
NADPH + Glutathione disulfide => NADP+ + Glutathione. 2 Glutathione + NADP+ <=> Glutathione disulfide + NADPH + H+ (R00115, EC 1.8.1.7). Catalysed by glutathione reductase (NADPH): ECO55CA74_20225.
Glutathione => Glutathione disulfide. Hydrogen peroxide + 2 Glutathione <=> Glutathione disulfide + 2 H2O (R00274, EC 1.11.1.9). Catalysed by glutathione peroxidase: btuE (ECO55CA74_10350).
Glutathione => Cys-Gly + L-Glutamate. Glutathione + H2O <=> Cys-Gly + L-Glutamate (R00494, EC 3.4.19.13). Catalysed by gamma-glutamyltranspeptidase / glutathione hydrolase: ggt (ECO55CA74_19815).
Cys-Gly => Glycine + L-Cysteine. Cys-Gly + H2O <=> L-Cysteine + Glycine (R00899, EC 3.4.11.1, 3.4.11.2, 3.4.11.23, 3.4.13.-). Catalysed by leucyl aminopeptidase: ECO55CA74_24410; aminopeptidase N: pepN (ECO55CA74_05690); dipeptidase D: ECO55CA74_01290; PepB aminopeptidase: ECO55CA74_15105.
Glutathione + L-Amino acid => (5-L-Glutamyl)-L-amino acid + Cys-Gly. Glutathione + L-Amino acid <=> Cys-Gly + (5-L-Glutamyl)-L-amino acid (R01262, EC 2.3.2.2). Catalysed by gamma-glutamyltranspeptidase / glutathione hydrolase: ggt.
Spermidine + Glutathione => Glutathionylspermidine. ATP + Glutathione + Spermidine <=> ADP + Orthophosphate + Glutathionylspermidine (R01917, EC 6.3.1.8). Catalysed by glutathionylspermidine amidase/synthetase: ECO55CA74_17695.
Glutathionylspermidine => Spermidine + Glutathione. Glutathionylspermidine + H2O <=> Glutathione + Spermidine (R01918, EC 3.5.1.78). Catalysed by glutathionylspermidine amidase/synthetase: ECO55CA74_17695.
RX + Glutathione => R-S-Glutathione. RX + Glutathione <=> Halide + R-S-Glutathione (R03522, EC 2.5.1.18). Catalysed by glutathione S-transferase: ECO55CA74_05195, ECO55CA74_09975, ECO55CA74_14065.
R-S-Glutathione => R-S-Cysteinylglycine + L-Glutamate. R-S-Glutathione + H2O <=> R-S-Cysteinylglycine + L-Glutamate (R03916, EC 2.3.2.2). Catalysed by gamma-glutamyltranspeptidase / glutathione hydrolase: ggt.
R-S-Cysteinylglycine => S-Substituted L-cysteine + Glycine. R-S-Cysteinylglycine + H2O <=> S-Substituted L-cysteine + Glycine (R04951, EC 3.4.11.1, 3.4.11.2, 3.4.11.23, 3.4.13.-). Catalysed by leucyl aminopeptidase: ECO55CA74_24410; aminopeptidase N: pepN; dipeptidase D: ECO55CA74_01290; PepB aminopeptidase: ECO55CA74_15105.
Glutathione <=> Cys-Gly + 5-Oxoproline (R11861, EC 4.3.2.7). Catalysed by glutathione-specific gamma-glutamylcyclotransferase: ECO55CA74_07270.
NADP+ => NADPH. Isocitrate + NADP+ <=> 2-Oxoglutarate + CO2 + NADPH + H+ (R00267, EC 1.1.1.42). Catalysed by isocitrate dehydrogenase: ECO55CA74_06900.
NADP+ => NADPH. 6-Phospho-D-gluconate + NADP+ <=> D-Ribulose 5-phosphate + CO2 + NADPH + H+ (R01528, EC 1.1.1.44). Catalysed by 6-phosphogluconate dehydrogenase: ECO55CA74_12280.
NADP+ => NADPH. beta-D-Glucose 6-phosphate + NADP+ <=> D-Glucono-1,5-lactone 6-phosphate + NADPH + H+ (R02736, EC 1.1.1.363, 1.1.1.49). Catalysed by glucose-6-phosphate 1-dehydrogenase: ECO55CA74_11085.
L-Ornithine => Putrescine. L-Ornithine <=> Putrescine + CO2 (R00670, EC 4.1.1.17). Catalysed by ornithine decarboxylase: ECO55CA74_04135, ECO55CA74_17285.
Putrescine => Spermidine. S-Adenosylmethioninamine + Putrescine <=> 5'-Methylthioadenosine + Spermidine (R01920, EC 2.5.1.16). Catalysed by spermidine synthase: ECO55CA74_00595.
Cadaverine => Aminopropylcadaverine. S-Adenosylmethioninamine + Cadaverine <=> 5'-Methylthioadenosine + Aminopropylcadaverine (R08359, EC 2.5.1.16). Catalysed by spermidine synthase: ECO55CA74_00595.

Modules complete in this genome:
Glutathione biosynthesis, glutamate => glutathione (M00118)
